One subsystem of iPau21_Payne2021 (morganskim2/GEMCM_2026), a genome-scale metabolic model of Pseudomonas aeruginosa UCBPP-PA14: 6 reactions and 7 genes.

1. UDPglucose 6-dehydrogenase, EC 1.1.1.22
   H2O + 2 NAD + UDP-glucose <=> 2 NADH + 3 H+ + UDPglucuronate  (default)
   Genes: PA14_18300 or ugd or algD
   Rhea 23596, 23597; KEGG R00286; MetaNetX MNXR70030

2. Maltose alpha-D-glucosylmutase, EC 5.4.99.16
   Maltose <=> TRHL  (default)
   Genes: PA14_36730
   Rhea 15145, 15146; KEGG R01557, R06218; MetaNetX MNXR3648

3. Alpha,alpha-trehalase, EC 3.2.1.28
   H2O + TRHL <=> 2 D-Glucose  (default)
   Genes: treA
   Rhea 20868, 20869; KEGG R00010, R06103; MetaNetX MNXR5123

4. glycogen phosphorylase, EC 2.4.1.1
   Phosphate + Glycogen => Glucose-1-phosphate  (default)
   Genes: glgP
   MetaNetX MNXR69153
   Note: *ASB 03/26/14 - tentative subsystem assignment; JAB 01/31/14 - MetaCyc supports glycogen degradation, changed bounds

5. Glucose-1-phosphate adenylyltransferase, EC 2.7.7.27
   ATP + Glucose-1-phosphate <=> PPi + ADPglucose  (default)
   Rhea 12120, 12121; KEGG R00948; MetaNetX MNXR33815
   Note: *PY 06/11/2014 Added H+ to reactants to fix mass imbalance.

6. glycogen synthase (ADPGlc)
   ADPglucose => ADP + H+ + Glycogen  (default)
   Genes: glgA
   Note: *ASB 03/26/14 - tentative subsystem assignment; JAB 02/18/14 - predicted essential but not essential IV, because glycogen is not absolutely essential, just important to cell function (why it's been included in biomass). Mutants for this gene exist.

Genes: PA14_18300, ugd, algD, glgP, PA14_36730, glgA, treA

Subsystem: Starch and sucrose metabolism